One subsystem of Path2Models BMID000000142680, a genome-scale metabolic model of Candidatus Kinetoplastibacterium blastocrithidii TCC012E: 2 reactions and 3 genes.
The model assigns no subsystems; reactions are grouped by the KEGG pathway of their KEGG reaction, so a group may be only a fragment of its pathway. Arrows are two-way because the pipeline did not curate directions.

- 2-oxoglutarate + L-tyrosine zwitterion <=> 3-(4-hydroxyphenyl)pyruvate + L-glutamate in the intracellular. L-tyrosine:2-oxoglutarate aminotransferase (EC 2.6.1.1, 2.6.1.5, 2.6.1.57, 2.6.1.9), encoded by BCUE_0231 or BCUE_0690 or BCUE_0479. KEGG R00734.
- H(+) + H2O + dioxygen + L-tyrosine zwitterion <=> H(+) + NH4(+) + 3-(4-hydroxyphenyl)pyruvate + hydrogen peroxide in the intracellular. L-Tyrosine:oxygen oxidoreductase (deaminating) (EC 1.4.3.2), encoded by BCUE_0231 or BCUE_0479 or BCUE_0690. KEGG R00729.

Subsystem: Isoquinoline alkaloid biosynthesis